One subsystem of BL (cumbof/muODE), a genome-scale metabolic model of an organism or community that the file does not name: 10 reactions and 3 genes.

1. alpha-D-Glucose 1-phosphate 1,6-phosphomutase, EC 5.4.2.2
   Glucose-1-phosphate <-> D-glucose-6-phosphate  (cytosol)
   Genes: CP001095_1_2245
   KEGG R08639; MetaNetX MNXR102548

2. D-Ribose 1,5-phosphomutase, EC 5.4.2.2
   Ribose 1-phosphate <-> ribose-5-phosphate  (cytosol)
   Genes: CP001095_1_2245
   MetaNetX MNXR106810

3. Maltose alpha-D-glucosylmutase, EC 5.4.99.16
   Maltose <-> TRHL  (cytosol)
   Genes: CP001095_1_2517
   KEGG R01557, R06218; MetaNetX MNXR101757

4. Maltose alpha-D-glucosylmutase, EC 5.4.99.16
   alpha-Maltose <-> TRHL  (cytosol)
   Genes: CP001095_1_2517

5. Maltose alpha-D-glucosylmutase, EC 5.4.99.16
   beta-Maltose <-> TRHL  (cytosol)
   Genes: CP001095_1_2517

6. alpha-D-Hexose 1-phosphate 1,6-phosphomutase, EC 5.4.2.2
   alpha-D-Hexose 1-phosphate <-> alpha-D-Hexose 6-phosphate  (cytosol)
   Genes: CP001095_1_2245
   KEGG R03319; MetaNetX MNXR108091

7. 1,4-alpha-glucan branching enzyme (glycogen -> bglycogen), EC 2.4.1.18
   branching glycogen -> Glycogen  (cytosol)
   Genes: CP001095_1_1813

8. 1,4-alpha-glucan branching enzyme, EC 2.4.1.18
   Amylose <-> Glycogen  (cytosol)
   Genes: CP001095_1_1813

9. alpha-D-glucose 1,6-phosphomutase, EC 5.4.2.2
   Glucose-1-phosphate <-> beta-D-Glucose 6-phosphate  (cytosol)
   Genes: CP001095_1_2245

10. D-Ribose 1,5-phosphomutase, EC 5.4.2.2
   Ribose 1-phosphate <-> alpha-D-Ribose 5-phosphate  (cytosol)
   Genes: CP001095_1_2245

Subsystem: glycogen biosynthesis III (from alpha-maltose 1-phosphate)